One subsystem of 17428 (SBRG/Pseudomonas_putida_GEMs), a genome-scale metabolic model of an organism or community that the file does not name: 10 reactions and 15 genes.
The model file names no subsystems; reactions are grouped by the subsystem or pathway that their identifiers have in BiGG, VMH, KEGG or MetaCyc, so a group may be only a fragment of its pathway.

- Fumarate + H2O <-> L-Malate in the cytosol. fumarase (EC 4.2.1.2), encoded by PP_0897.
- L-Malate + Nicotinamide adenine dinucleotide <-> H+ + Nicotinamide adenine dinucleotide - reduced + Oxaloacetate in the cytosol. malate dehydrogenase (EC 1.1.1.37), encoded by mdh or 12633_00729.
- Acetyl-CoA + H2O + Oxaloacetate -> Citrate + Coenzyme A + H+ in the cytosol. citrate synthase (EC 2.3.3.1, 2.3.3.16, 2.3.3.3), encoded by PP_4194.
- Citrate <-> Cis-Aconitate + H2O in the cytosol. aconitase half reaction A Citrate hydro lyase (EC 4.2.1.3), encoded by PP_2112 or PP_2339.
- Cis-Aconitate + H2O <-> Isocitrate in the cytosol. aconitase half reaction B Isocitrate hydro lyase (EC 4.2.1.3), encoded by PP_2339 or PP_2112.
- Isocitrate + Nicotinamide adenine dinucleotide phosphate -> 2-Oxoglutarate + CO2 + Nicotinamide adenine dinucleotide phosphate - reduced in the cytosol. isocitrate dehydrogenase NADP (EC 1.1.1.42), encoded by PP_4012 or PP_4011.
- 2-Oxoglutarate + Coenzyme A + Nicotinamide adenine dinucleotide -> CO2 + Nicotinamide adenine dinucleotide - reduced + Succinyl-CoA in the cytosol. 2 Oxoglutarate dehydrogenase (EC 1.2.1.52, 1.2.4.2, 1.8.1.4), encoded by 12633_03788.
- ATP + Coenzyme A + Succinate <-> ADP + Phosphate + Succinyl-CoA in the cytosol. succinyl CoA synthetase ADP forming (EC 6.2.1.5), encoded by PP_4186 and PP_4185.
- L-Malate + Ubiquinone-8 -> Oxaloacetate + Ubiquinol-8 in the cytosol. Malate dehydrogenase ubiquinone 8 as acceptor (EC 1.1.99.16), encoded by PP_0751 or PP_1251 or PP_2925.
- Coenzyme A + S Succinyldihydrolipoamide -> Dihydrolipoamide + Succinyl-CoA in the cytosol. Oxoglutarate dehydrogenase (dihydrolipoamide S-succinyltransferase) (EC 2.3.1.61), encoded by PP_4188.

Subsystem: Citric Acid Cycle